Reactions with no subsystem in Zea mays (part 1 of 94)
Subsystem of v1 (niazchebuet/mazie_CH), a genome-scale metabolic model of Zea mays. It holds 2256 reactions and 3193 genes.

reaction | equation | compartment | EC | gene rule | PMID
Amioacid_synthesis[L]: Amino acid Synthesis (iRS1563) | 0.474 L-Valine + 0.307 L-Tyrosine + 0.272 L-Tryptophan + 0.467 L-Threonine + 0.529 L-Serine + 0.483 L-Proline + 0.336 L-Phenylalanine + 0.372 L-Methionine + 0.38 L-Lysine + 0.423 L-Leucine + 0.423 Ile + 0.358 His + 0.74 Gly + 0.378 Glt + 0.231 L-Cystine + 0.417 L-Aspartate + 0.319 Arg + 0.624 L-Alanine → Amino acids (iRS1563) |  Leaf | - | - | -
Nitrogenous_compound_synthesis[L]: Nitrogenous compound synthesis (iRS1563) | 0.781 Amino acids (iRS1563) + 0.061 Nucleic acids (iRS1563) + 6.799 Proteins (iRS1563) → Nitrogenous compounds (iRS1563) |  Leaf | - | - | -
Biomass_synthesis[L]: iRS1563 Biomass Equations | 30 ATP + 1.305 Materials + 0.339 Organic acids (iRS1563) + 0.453 Lignin + 0.079 Lipids + 4.415 a carbohydrate + 1.757 Nitrogenous compounds (iRS1563) → 30 ADP + 30 Orthophosphate + Biomass (iRS1563) |  Leaf | - | - | -
Bio_gln13: gln1-3 mutant condtion Biomass | 0.00639 160PG + 0.00199 161tPG + 0.000332 180PG + 0.000142 181PG + 0.0041 182PG + 0.00434 183PG + 0.00271 160DGDG + 0.000602 160MGDG + 0.0046 160PC + 0.000273 160SQDG + 0.000694 180DGDG + 0.000158 180MGDG + 0.000455 180PC + 0.000112 180SQDG + 0.00011 181DGDG + 6.99e-05 181MGDG + 0.000254 181PC + 9.96e-05 181SQDG + 0.00082 182DGDG + 0.00145 182MGDG + 0.00422 182PC + 0.000124 182SQDG + 0.0232 183DGDG + 0.0387 183MGDG + 0.00662 183PC + 0.00141 183SQDG + 0.00911 L-Valine + 0.00431 L-Tyrosine + 0.00132 L-Tryptophan + 0.021 L-Threonine + 0.0022 L-Phenylalanine + 0.000988 L-Methionine + 0.00169 L-Lysine + 0.0041 L-Leucine + 0.00288 Ile + 0.00134 His + 0.374 Gly + 0.205 Glt + 0.0585 L-Aspartate + 0.00248 Arg + 0.458 L-Alanine + 30.0005 ATP + 0.0241 Alpha-Glucose + 0.000595 GTP + 0.000561 CTP + 0.0228 Gln + 0.000457 UTP + 0.163 Sucrose + 0.00235 D-Fructose + 0.0043 B-Alanine + 0.00148 D-Ribose + 0.00351 D-Galactose + 0.00525 dATP + 0.00442 Asn + 0.000357 D-Mannose + 0.00217 D-Xylose + 4.71e-05 Maltose + 0.0257 C16:0-Ffa + 0.000899 L-Arabinose + 0.00463 dGTP + 2.06e-05 D-Galacturonate + 0.00229 4-Amino-Butyrate + 0.085 Glycogens + 0.00464 dCTP + 0.00525 dTTP + 0.000712 Raffinose + 0.00014 L-Rhamnose + 0.00201 (9Z)-Octadecenoic Acid + 0.0863 D-Serine + 0.000168 4-Coumarate + 0.000797 Ferulate + 0.00234 C18:0-Ffa + 0.0179 C18:2-Ffa + 0.00195 Chlorophyll + 0.000307 L-3-Amino-Isobutanoate + 0.113 (9Z,12Z,15Z)-Octadecatrienoic Acid + 0.00011 P-Hydroxyphenyl Lignin + 0.00239 Guaiacyl Lignin + 0.000643 Syringyl Lignin + 0.00341 C16:1T-Ffa → 30 ADP + 30 Orthophosphate |  Leaf | - | - | -
Bio_gln14: gln1-4 mutant condition Biomass | 0.00222 160PG + 0.00103 161tPG + 0.000103 180PG + 0.00011 181PG + 0.00149 182PG + 0.0014 183PG + 0.00117 160DGDG + 0.000264 160MGDG + 0.00181 160PC + 0.000385 160PE + 6.77e-05 160SQDG + 0.000227 180DGDG + 4.21e-05 180MGDG + 0.000149 180PC + 4.42e-05 180PE + 2.1e-05 180SQDG + 0.000125 181DGDG + 4.45e-05 181MGDG + 0.000172 181PC + 7.21e-05 181PE + 2.97e-05 181SQDG + 0.000399 182DGDG + 0.000642 182MGDG + 0.00219 182PC + 0.00057 182PE + 3.42e-05 182SQDG + 0.00646 183DGDG + 0.0112 183MGDG + 0.00138 183PC + 0.000273 183PE + 0.000193 183SQDG + 0.0107 L-Valine + 0.00506 L-Tyrosine + 0.00155 L-Tryptophan + 0.0247 L-Threonine + 0.00258 L-Phenylalanine + 0.00116 L-Methionine + 0.00199 L-Lysine + 0.00482 L-Leucine + 0.00339 Ile + 0.00157 His + 0.44 Gly + 0.241 Glt + 0.0688 L-Aspartate + 0.00292 Arg + 0.538 L-Alanine + 30.0008 ATP + 0.024 Alpha-Glucose + 0.001 GTP + 0.000945 CTP + 0.0268 Gln + 0.00077 UTP + 0.159 Sucrose + 0.00229 D-Fructose + 0.00505 B-Alanine + 0.00145 D-Ribose + 0.00342 D-Galactose + 0.00299 dATP + 0.00519 Asn + 0.000348 D-Mannose + 0.00215 D-Xylose + 4.59e-05 Maltose + 0.0113 C16:0-Ffa + 0.000867 L-Arabinose + 0.00264 dGTP + 2.01e-05 D-Galacturonate + 0.00269 4-Amino-Butyrate + 0.107 Glycogens + 0.00264 dCTP + 0.00299 dTTP + 0.000694 Raffinose + 0.000136 L-Rhamnose + 0.00131 (9Z)-Octadecenoic Acid + 0.101 D-Serine + 0.00017 4-Coumarate + 0.00081 Ferulate + 0.00116 C18:0-Ffa + 0.0113 C18:2-Ffa + 0.00211 Chlorophyll + 0.000361 L-3-Amino-Isobutanoate + 0.0327 (9Z,12Z,15Z)-Octadecatrienoic Acid → 30 ADP + 30 Orthophosphate |  Leaf | - | - | -
Bio_Nmin: Nmin WT Condition Biomass | 0.000792 160PG + 0.000523 161tPG + 3.37e-05 180PG + 3.4e-05 181PG + 0.000257 182PG + 0.00047 183PG + 0.000998 160DGDG + 0.000211 160MGDG + 0.000998 160PC + 0.000997 160PE + 0.000406 160SQDG + 0.000158 180DGDG + 4.57e-05 180MGDG + 5.98e-05 180PC + 5.98e-05 180PE + 3.37e-05 180SQDG + 4.6e-05 181DGDG + 3.89e-05 181MGDG + 3.89e-05 181PC + 3.89e-05 181PE + 1.77e-05 181SQDG + 0.000305 182DGDG + 0.000269 182MGDG + 0.000906 182PC + 0.000906 182PE + 6.06e-05 182SQDG + 0.00463 183DGDG + 0.0073 183MGDG + 0.000758 183PC + 0.000758 183PE + 0.000467 183SQDG + 0.00435 L-Valine + 0.00206 L-Tyrosine + 0.00063 L-Tryptophan + 0.01 L-Threonine + 0.00105 L-Phenylalanine + 0.000471 L-Methionine + 0.000809 L-Lysine + 0.00196 L-Leucine + 0.00138 Ile + 0.000639 His + 0.179 Gly + 0.0981 Glt + 0.0279 L-Aspartate + 0.00119 Arg + 0.218 L-Alanine + 30.0004 ATP + 0.0144 Alpha-Glucose + 0.000521 GTP + 0.000491 CTP + 0.0109 Gln + 0.0004 UTP + 0.0924 Sucrose + 0.00133 D-Fructose + 0.00205 B-Alanine + 0.00084 D-Ribose + 0.00199 D-Galactose + 0.00138 dATP + 0.00211 Asn + 0.000202 D-Mannose + 0.00131 D-Xylose + 2.67e-05 Maltose + 0.0132 C16:0-Ffa + 0.000503 L-Arabinose + 0.00122 dGTP + 1.65e-05 D-Galacturonate + 0.00109 4-Amino-Butyrate + 0.199 Glycogens + 0.00122 dCTP + 0.00138 dTTP + 0.000403 Raffinose + 7.91e-05 L-Rhamnose + 0.00209 (9Z)-Octadecenoic Acid + 0.0412 D-Serine + 3.93e-05 4-Coumarate + 0.000187 Ferulate + 0.00112 C18:0-Ffa + 0.00827 C18:2-Ffa + 0.000786 Chlorophyll + 0.000147 L-3-Amino-Isobutanoate + 0.0344 (9Z,12Z,15Z)-Octadecatrienoic Acid + 2.58e-05 P-Hydroxyphenyl Lignin + 0.000561 Guaiacyl Lignin + 0.000151 Syringyl Lignin + 0.00169 C16:1T-Ffa + 0.000118 (9Z)-Hexadecenoic Acid → 30 ADP + 30 Orthophosphate |  Leaf | - | - | -
Bio_Nplus: Nplus WT Condition Biomass | 0.00281 160PG + 0.00171 161tPG + 0.000144 180PG + 0.000202 181PG + 0.000946 182PG + 0.00207 183PG + 0.002 160DGDG + 0.000476 160MGDG + 0.00205 160PC + 0.00181 160PE + 0.00148 160SQDG + 0.000376 180DGDG + 8.08e-05 180MGDG + 0.000197 180PC + 0.00012 180PE + 0.00012 180SQDG + 0.00025 181DGDG + 0.000138 181MGDG + 0.000531 181PC + 0.000166 181PE + 0.000131 181SQDG + 0.00082 182DGDG + 0.00154 182MGDG + 0.00406 182PC + 0.00303 182PE + 0.000845 182SQDG + 0.0151 183DGDG + 0.0263 183MGDG + 0.000873 183PC + 0.000675 183PE + 0.00169 183SQDG + 0.01 L-Valine + 0.00473 L-Tyrosine + 0.00145 L-Tryptophan + 0.0231 L-Threonine + 0.00241 L-Phenylalanine + 0.00108 L-Methionine + 0.00186 L-Lysine + 0.0045 L-Leucine + 0.00317 Ile + 0.00147 His + 0.411 Gly + 0.226 Glt + 0.0643 L-Aspartate + 0.00273 Arg + 0.503 L-Alanine + 30.0018 ATP + 0.0292 Alpha-Glucose + 0.00214 GTP + 0.00202 CTP + 0.025 Gln + 0.00164 UTP + 0.194 Sucrose + 0.00279 D-Fructose + 0.00472 B-Alanine + 0.00176 D-Ribose + 0.00417 D-Galactose + 0.00453 dATP + 0.00485 Asn + 0.000424 D-Mannose + 0.00253 D-Xylose + 5.59e-05 Maltose + 0.0258 C16:0-Ffa + 0.00107 L-Arabinose + 0.004 dGTP + 2.16e-05 D-Galacturonate + 0.00252 4-Amino-Butyrate + 0.152 Glycogens + 0.00401 dCTP + 0.00453 dTTP + 0.000845 Raffinose + 0.000166 L-Rhamnose + 0.00552 (9Z)-Octadecenoic Acid + 0.0948 D-Serine + 0.00016 4-Coumarate + 0.00076 Ferulate + 0.00223 C18:0-Ffa + 0.0271 C18:2-Ffa + 0.00213 Chlorophyll + 0.000337 L-3-Amino-Isobutanoate + 0.0927 (9Z,12Z,15Z)-Octadecatrienoic Acid + 0.000105 P-Hydroxyphenyl Lignin + 0.00228 Guaiacyl Lignin + 0.000613 Syringyl Lignin + 0.00409 C16:1T-Ffa + 0.000197 (9Z)-Hexadecenoic Acid → 30 ADP + 30 Orthophosphate |  Leaf | - | - | -
Glyceroltrilinolate_synthesis[L]: Glyceroltrilinolate synthesis (iRS1563) | 3 C18:2-Ffa + Glycerol → 3 H2O + Glyceroltrilinolate |  Leaf | - | - | -
Lipid_synthesis[L]: Lipid synthesis (iRS1563) | 1.035 Glyceroltrilinolate + 0.157 Glyceroltrilinoleate + 1.466 Glyceroltrioleate + 0.373 Glyceroltripalmitate + 0.034 Glyceroltripalmitoleate + 0.093 Glyceroltristearate → Lipids |  Leaf | - | - | -
Glyceroltrilinoleate_synthesis[L]: Glyceroltrilinoleate synthesis (iRS1563) | 3 (9Z,12Z,15Z)-Octadecatrienoic Acid + Glycerol → 3 H2O + Glyceroltrilinoleate |  Leaf | - | - | -
Glyceroltrioleate_synthesis[L]: Glyceroltrioleate synthesis (iRS1563) | 3 (9Z)-Octadecenoic Acid + Glycerol → 3 H2O + Glyceroltrioleate |  Leaf | - | - | -
Glyceroltripalmitate_synthesis[L]: Glyceroltripalmitate synthesis (iRS1563) | 3 C16:0-Ffa + Glycerol → 3 H2O + Glyceroltripalmitate |  Leaf | - | - | -
Glyceroltripalmitoleate_synthesis[L]: Glyceroltripalmitoleate synthesis (iRS1563) | 3 (9Z)-Hexadecenoic Acid + Glycerol → 3 H2O + Glyceroltripalmitoleate |  Leaf | - | - | -
Glyceroltristearate_synthesis[L]: Glyceroltristearate synthesis (iRS1563) | 3 C18:0-Ffa + Glycerol → 3 H2O + Glyceroltristearate |  Leaf | - | - | -
Hemicellulose_synthesis[L]: Hemicellulose synthesis (iRS1563) | 3.253 Alpha-Glucose + 0.144 D-Galactose + 0.3 D-Mannose + 1.248 D-Xylose + 0.166 D-Galacturonate + 0.166 D-Glucuronate + 0.548 D-Arabinose → Hemicellulose |  Leaf | - | - | -
Carbohydrate_synthesis[L]: Carbohydrate Synthesis (iRS1563) | 0.278 Alpha-Glucose + 0.146 Sucrose + 0.111 D-Fructose + 0.067 D-Ribose + 0.055 D-Galactose + 0.055 D-Mannose + 0.086 UDP-D-Galacturonate + 2.33 Hemicellulose → a carbohydrate |  Leaf | - | - | -
Lignin_synthesis[L]: Lignin synthesis (iRS1563) | 1.587 Sinapyl Alcohol + 1.851 Coniferyl Alcohol + 2.221 4-Coumaryl Alcohol → Lignin |  Leaf | - | - | -
Material_synthesis[L]: Material synthesis (iRS1563) | 5.641 Cl- + 20.461 K+ → Materials |  Leaf | - | - | -
Nucleic_acid_synthesis[L]: Nucleic acid synthesis (iRS1563) | 0.246 ATP + 0.239 GTP + 0.259 CTP + 0.258 UTP + 0.254 dATP + 0.246 dGTP + 0.268 dCTP + 0.259 dTTP → Nucleic acids (iRS1563) |  Leaf | - | - | -
Organic_acid_synthesis[L]: Organic acid synthesis (iRS1563) | 1.724 Cis-Aconitate + 1.562 Cit + 0.746 (S)-Malate + 1.515 Oxalacetic_Acid + 0.676 Glyox + 0.555 Oxalate → Organic acids (iRS1563) |  Leaf | - | - | -
Protein_synthesis[L]: Protein synthesis (iRS1563) | 0.249 L-Valine + 0.244 L-Tyrosine + 0.004 L-Tryptophan + 0.175 L-Threonine + 0.612 L-Serine + 0.762 L-Proline + 0.313 L-Phenylalanine + 0.123 L-Methionine + 5.713e-05 L-Lysine + 1.509 L-Leucine + 0.464 Ile + 0.091 His + 0.044 Gly + 1.527 Glt + 0.031 L-Cystine + 0.414 L-Aspartate + 0.096 Arg + 1.153 L-Alanine → Proteins (iRS1563) |  Leaf | - | - | -
ExBe10: BSC exchange of NITRATE | Nitrate ⇌ |  Bundle sheath extracellular | - | LOC778437 or LOC103626520 or LOC778437 or GRMZM2G010280 or LOC778437 or LOC100285665 or LOC778437 or LOC778428 or LOC103626520 or GRMZM2G010280 or LOC103626520 or LOC100285665 or LOC103626520 or LOC778428 or GRMZM2G010280 or LOC100285665 or GRMZM2G010280 or LOC778428 or LOC100285665 or LOC778428 | -
MR00004[p] | 2 Glutathione + A-Lipid-Hydroperoxide → 2 H2O + Glutathione Disulfide + Lipids |  Bundle sheath plastid | - | LOC100280060 or LOC541968 or LOC100280060 or LOC100273297 or LOC100280060 or GRMZM2G011025 or LOC100280060 or LOC103634626 or LOC541968 or LOC100273297 or LOC541968 or GRMZM2G011025 or LOC541968 or LOC103634626 or LOC100273297 or GRMZM2G011025 or LOC100273297 or LOC103634626 or GRMZM2G011025 or LOC103634626 | -
MR00698[p] | Lipids + C18:1-Fa_CoA → CoA + Oleoyl-Groups |  Bundle sheath plastid | - | - | -
MR00697[p] | Oxygen + Donor-H2 + Oleoyl-Groups → 2 H2O + Acceptor + Linoleoyl-Groups |  Bundle sheath plastid | - | LOC103640919 or LOC100273207 or LOC103640919 or LOC103631986 or LOC103640919 or LOC100191328 or LOC103640919 or LOC100381639 or LOC103640919 or LOC100282744 or LOC103640919 or GRMZM2G078569 or LOC100273207 or LOC103631986 or LOC100273207 or LOC100191328 or LOC100273207 or LOC100381639 or LOC100273207 or LOC100282744 or LOC100273207 or GRMZM2G078569 or LOC103631986 or LOC100191328 or LOC103631986 or LOC100381639 or LOC103631986 or LOC100282744 or LOC103631986 or GRMZM2G078569 or LOC100191328 or LOC100381639 or LOC100191328 or LOC100282744 or LOC100191328 or GRMZM2G078569 or LOC100381639 or LOC100282744 or LOC100381639 or GRMZM2G078569 or LOC100282744 or GRMZM2G078569 | -
MR00323[p] | Oxygen + Donor-H2 + 15-Cis-Phytoene ⇌ 2 H2O + Acceptor + 9,15,9'-Tricis-Zeta-Carotene |  Bundle sheath plastid | - | - | -
MR00325[p] | Oxygen + Donor-H2 + 7,9,9'-Tricis-Neurosporene ⇌ 2 H2O + Acceptor + 7,9,7',9'-Tetracis-Lycopene |  Bundle sheath plastid | - | - | -
MR00557[p] | Oxygen + Donor-H2 + 15-Cis-Phytoene ⇌ 2 H2O + Acceptor + All-Trans-Phytofluene |  Bundle sheath plastid | - | - | -
MR00558[p] | 2 H2O + Acceptor + All-Trans-Zeta-Carotene → Oxygen + Donor-H2 + All-Trans-Phytofluene |  Bundle sheath plastid | - | - | -
MR00324[p] | Oxygen + Donor-H2 + 9,9'-Dicis-Zeta-Carotene → 2 H2O + Acceptor + 7,9,9'-Tricis-Neurosporene |  Bundle sheath plastid | - | GRMZM2G454952 | -
MR00676[p] | Oxygen + Donor-H2 + C18:1-Fa_CoA ⇌ 2 H2O + Acceptor + C18:2-Fa_CoA |  Bundle sheath plastid | - | LOC103640919 or LOC100273207 or LOC103640919 or LOC103631986 or LOC103640919 or LOC100191328 or LOC103640919 or LOC100381639 or LOC103640919 or LOC100282744 or LOC103640919 or GRMZM2G078569 or LOC100273207 or LOC103631986 or LOC100273207 or LOC100191328 or LOC100273207 or LOC100381639 or LOC100273207 or LOC100282744 or LOC100273207 or GRMZM2G078569 or LOC103631986 or LOC100191328 or LOC103631986 or LOC100381639 or LOC103631986 or LOC100282744 or LOC103631986 or GRMZM2G078569 or LOC100191328 or LOC100381639 or LOC100191328 or LOC100282744 or LOC100191328 or GRMZM2G078569 or LOC100381639 or LOC100282744 or LOC100381639 or GRMZM2G078569 or LOC100282744 or GRMZM2G078569 | -
R00281[p]: NADH acceptor oxidoreductase | H+ + NADH + Acceptor ⇌ NAD + Donor-H2 |  Bundle sheath plastid | - | (GRMZM2G051613 and LOC103634509 and LOC100283003 and LOC100272681 and LOC100191453 and LOC100194239 and LOC100282004 and LOC100281028) or LOC100285005 or GRMZM2G030510 or LOC100280404 or LOC100285721 or LOC100282489 or GRMZM2G172997 or LOC103629626 or LOC100275557 or LOC100282384 or LOC100280596 or LOC100282690 or (LOC100192546 and ndhF and ndhF and nad4L and LOC118475623 and nad7 and nad3 and LOC109942203 and GRMZM2G475482 and LOC100283425) or nad4 or GRMZM5G887911 or nad6 or GRMZM2G442129 or GRMZM2G324083 or GRMZM2G112956 | -
MR00333[p] | Oxygen + Donor-H2 + All-Trans-Neurosporene → 2 H2O + Acceptor + 7',9'-cis-lycopene |  Bundle sheath plastid | - | GRMZM2G454952 | -
R00297[p]: (R)-2-hydroxy-acid acceptor 2-oxidoreductase | Acceptor + (R)-Lactate ⇌ Pyruvate + Donor-H2 |  Bundle sheath plastid | - | GRMZM2G032348 | -
MR00216[p] | H+ + Lipoamide + Pyruvate → CO2 + S-Acetyldihydrolipoamide |  Bundle sheath plastid | - | LOC100272256 or LOC542607 or LOC100272256 or GRMZM2G147834 or LOC100272256 or LOC100283889 or LOC100272256 or LOC100284103 or LOC100272256 or LOC100272834 or LOC100272256 or LOC542483 or LOC100272256 or LOC732791 or LOC100272256 or pdh2 or LOC100272256 or LOC100282233 or LOC542607 or GRMZM2G147834 or LOC542607 or LOC100283889 or LOC542607 or LOC100284103 or LOC542607 or LOC100272834 or LOC542607 or LOC542483 or LOC542607 or LOC732791 or LOC542607 or pdh2 or LOC542607 or LOC100282233 or GRMZM2G147834 or LOC100283889 or GRMZM2G147834 or LOC100284103 or GRMZM2G147834 or LOC100272834 or GRMZM2G147834 or LOC542483 or GRMZM2G147834 or LOC732791 or GRMZM2G147834 or pdh2 or GRMZM2G147834 or LOC100282233 or LOC100283889 or LOC100284103 or LOC100283889 or LOC100272834 or LOC100283889 or LOC542483 or LOC100283889 or LOC732791 or LOC100283889 or pdh2 or LOC100283889 or LOC100282233 or LOC100284103 or LOC100272834 or LOC100284103 or LOC542483 or LOC100284103 or LOC732791 or LOC100284103 or pdh2 or LOC100284103 or LOC100282233 or LOC100272834 or LOC542483 or LOC100272834 or LOC732791 or LOC100272834 or pdh2 or LOC100272834 or LOC100282233 or LOC542483 or LOC732791 or LOC542483 or pdh2 or LOC542483 or LOC100282233 or LOC732791 or pdh2 or LOC732791 or LOC100282233 or pdh2 or LOC100282233 | -
MR00137[p] | S-Acetyldihydrolipoamide + CoA → Dihydrolipoamide + Acetyl-CoA |  Bundle sheath plastid | - | LOC100274483 or LOC100285796 or LOC100274483 or LOC541781 or LOC100274483 or LOC100279373 or LOC100274483 or LOC100284493 or LOC100274483 or LOC100192900 or LOC100274483 or LOC100272519 or LOC100274483 or LOC103644210 or LOC100285796 or LOC541781 or LOC100285796 or LOC100279373 or LOC100285796 or LOC100284493 or LOC100285796 or LOC100192900 or LOC100285796 or LOC100272519 or LOC100285796 or LOC103644210 or LOC541781 or LOC100279373 or LOC541781 or LOC100284493 or LOC541781 or LOC100192900 or LOC541781 or LOC100272519 or LOC541781 or LOC103644210 or LOC100279373 or LOC100284493 or LOC100279373 or LOC100192900 or LOC100279373 or LOC100272519 or LOC100279373 or LOC103644210 or LOC100284493 or LOC100192900 or LOC100284493 or LOC100272519 or LOC100284493 or LOC103644210 or LOC100192900 or LOC100272519 or LOC100192900 or LOC103644210 or LOC100272519 or LOC103644210 | -
MR00234[p] | NADPH + Malonyl-[Acyl-Carrier Protein] + Acetyl-CoA + NADH → NADP + Acyl-[Acyl-Carrier Protein] + Acp + CO2 + NAD |  Bundle sheath plastid | - | - | -
MR00008[p] | NADP + Acyl-[Acyl-Carrier Protein] ⇌ H+ + NADPH + Trans-D2-Enoyl-Acp |  Bundle sheath plastid | - | LOC100192829 or LOC100193519 or LOC100192829 or GRMZM2G125052 or LOC100193519 or GRMZM2G125052 | -
MR00145[p] | H+ + Trans-D2-Enoyl-Acp + NADH → NAD + Saturated-Fatty-Acyl-Acps |  Bundle sheath plastid | - | LOC100192829 or LOC100193519 or LOC100192829 or GRMZM2G125052 or LOC100193519 or GRMZM2G125052 | -
MR00146[p] | NADPH + Trans-D2-Enoyl-Acp → NADP + Saturated-Fatty-Acyl-Acps |  Bundle sheath plastid | - | LOC100192829 or LOC100193519 or LOC100192829 or GRMZM2G125052 or LOC100193519 or GRMZM2G125052 | -
MR00025[p] | Acyl-[Acyl-Carrier Protein] + Malonyl-[Acyl-Carrier Protein] ⇌ Acp + CO2 + 3-Oxoacyl-[Acyl-Carrier Protein] |  Bundle sheath plastid | - | LOC100280787 or LOC100279707 or LOC100280787 or LOC103638222 or LOC100280787 or LOC542018 or LOC100280787 or GRMZM2G111677 or LOC100280787 or LOC100286138 or LOC100280787 or LOC100286138 or LOC100280787 or LOC100383498 or LOC100280787 or LOC100285592 or LOC100280787 or AC233893.1_FGP003 or LOC100280787 or LOC103640425 or LOC100280787 or LOC100501899 or LOC100280787 or LOC100191621 or LOC100280787 or LOC100283134 or LOC100280787 or LOC100280304 or LOC100280787 or LOC100279917 or LOC100280787 or LOC100382314 or LOC100280787 or LOC100382638 or LOC100280787 or LOC103630762 or LOC100280787 or LOC100192519 or LOC100280787 or LOC100274137 or LOC100280787 or LOC100285225 or LOC100280787 or LOC100501504 or LOC100280787 or LOC100191738 or LOC100280787 or LOC100272813 or LOC100280787 or LOC100283095 or LOC100280787 or LOC100280714 or LOC100280787 or LOC100193451 or LOC100280787 or LOC100283031 or LOC100280787 or LOC100191595 or LOC100280787 or LOC103633519 or LOC100280787 or LOC100281769 or LOC100280787 or LOC100286157 or LOC100280787 or LOC100284244 or LOC100280787 or LOC100281789 or LOC100279707 or LOC103638222 or LOC100279707 or LOC542018 or LOC100279707 or GRMZM2G111677 or LOC100279707 or LOC100286138 or LOC100279707 or LOC100286138 or LOC100279707 or LOC100383498 or LOC100279707 or LOC100285592 or LOC100279707 or AC233893.1_FGP003 or LOC100279707 or LOC103640425 or LOC100279707 or LOC100501899 or LOC100279707 or LOC100191621 or LOC100279707 or LOC100283134 or LOC100279707 or LOC100280304 or LOC100279707 or LOC100279917 or LOC100279707 or LOC100382314 or LOC100279707 or LOC100382638 or LOC100279707 or LOC103630762 or LOC100279707 or LOC100192519 or LOC100279707 or LOC100274137 or LOC100279707 or LOC100285225 or LOC100279707 or LOC100501504 or LOC100279707 or LOC100191738 or LOC100279707 or LOC100272813 or LOC100279707 or LOC100283095 or LOC100279707 or LOC100280714 or LOC100279707 or LOC100193451 or LOC100279707 or LOC100283031 or LOC100279707 or LOC100191595 or LOC100279707 or LOC103633519 or LOC100279707 or LOC100281769 or LOC100279707 or LOC100286157 or LOC100279707 or LOC100284244 or LOC100279707 or LOC100281789 or LOC103638222 or LOC542018 or LOC103638222 or GRMZM2G111677 or LOC103638222 or LOC100286138 or LOC103638222 or LOC100286138 or LOC103638222 or LOC100383498 or LOC103638222 or LOC100285592 or LOC103638222 or AC233893.1_FGP003 or LOC103638222 or LOC103640425 or LOC103638222 or LOC100501899 or LOC103638222 or LOC100191621 or LOC103638222 or LOC100283134 or LOC103638222 or LOC100280304 or LOC103638222 or LOC100279917 or LOC103638222 or LOC100382314 or LOC103638222 or LOC100382638 or LOC103638222 or LOC103630762 or LOC103638222 or LOC100192519 or LOC103638222 or LOC100274137 or LOC103638222 or LOC100285225 or LOC103638222 or LOC100501504 or LOC103638222 or LOC100191738 or LOC103638222 or LOC100272813 or LOC103638222 or LOC100283095 or LOC103638222 or LOC100280714 or LOC103638222 or LOC100193451 or LOC103638222 or LOC100283031 or LOC103638222 or LOC100191595 or LOC103638222 or LOC103633519 or LOC103638222 or LOC100281769 or LOC103638222 or LOC100286157 or LOC103638222 or LOC100284244 or LOC103638222 or LOC100281789 or LOC542018 or GRMZM2G111677 or LOC542018 or LOC100286138 or LOC542018 or LOC100286138 or LOC542018 or LOC100383498 or LOC542018 or LOC100285592 or LOC542018 or AC233893.1_FGP003 or LOC542018 or LOC103640425 or LOC542018 or LOC100501899 or LOC542018 or LOC100191621 or LOC542018 or LOC100283134 or LOC542018 or LOC100280304 or LOC542018 or LOC100279917 or LOC542018 or LOC100382314 or LOC542018 or LOC100382638 or LOC542018 or LOC103630762 or LOC542018 or LOC100192519 or LOC542018 or LOC100274137 or LOC542018 or LOC100285225 or LOC542018 or LOC100501504 or LOC542018 or LOC100191738 or LOC542018 or LOC100272813 or LOC542018 or LOC100283095 or LOC542018 or LOC100280714 or LOC542018 or LOC100193451 or LOC542018 or LOC100283031 or LOC542018 or LOC100191595 or LOC542018 or LOC103633519 or LOC542018 or LOC100281769 or LOC542018 or LOC100286157 or LOC542018 or LOC100284244 or LOC542018 or LOC100281789 or GRMZM2G111677 or LOC100286138 or GRMZM2G111677 or LOC100286138 or GRMZM2G111677 or LOC100383498 or GRMZM2G111677 or LOC100285592 or GRMZM2G111677 or AC233893.1_FGP003 or GRMZM2G111677 or LOC103640425 or GRMZM2G111677 or LOC100501899 or GRMZM2G111677 or LOC100191621 or GRMZM2G111677 or LOC100283134 or GRMZM2G111677 or LOC100280304 or GRMZM2G111677 or LOC100279917 or GRMZM2G111677 or LOC100382314 or GRMZM2G111677 or LOC100382638 or GRMZM2G111677 or LOC103630762 or GRMZM2G111677 or LOC100192519 or GRMZM2G111677 or LOC100274137 or GRMZM2G111677 or LOC100285225 or GRMZM2G111677 or LOC100501504 or GRMZM2G111677 or LOC100191738 or GRMZM2G111677 or LOC100272813 or GRMZM2G111677 or LOC100283095 or GRMZM2G111677 or LOC100280714 or GRMZM2G111677 or LOC100193451 or GRMZM2G111677 or LOC100283031 or GRMZM2G111677 or LOC100191595 or GRMZM2G111677 or LOC103633519 or GRMZM2G111677 or LOC100281769 or GRMZM2G111677 or LOC100286157 or GRMZM2G111677 or LOC100284244 or GRMZM2G111677 or LOC100281789 or LOC100286138 or LOC100286138 or LOC100286138 or LOC100383498 or LOC100286138 or LOC100285592 or LOC100286138 or AC233893.1_FGP003 or LOC100286138 or LOC103640425 or LOC100286138 or LOC100501899 or LOC100286138 or LOC100191621 or LOC100286138 or LOC100283134 or LOC100286138 or LOC100280304 or LOC100286138 or LOC100279917 or LOC100286138 or LOC100382314 or LOC100286138 or LOC100382638 or LOC100286138 or LOC103630762 or LOC100286138 or LOC100192519 or LOC100286138 or LOC100274137 or LOC100286138 or LOC100285225 or LOC100286138 or LOC100501504 or LOC100286138 or LOC100191738 or LOC100286138 or LOC100272813 or LOC100286138 or LOC100283095 or LOC100286138 or LOC100280714 or LOC100286138 or LOC100193451 or LOC100286138 or LOC100283031 or LOC100286138 or LOC100191595 or LOC100286138 or LOC103633519 or LOC100286138 or LOC100281769 or LOC100286138 or LOC100286157 or LOC100286138 or LOC100284244 or LOC100286138 or LOC100281789 or LOC100286138 or LOC100383498 or LOC100286138 or LOC100285592 or LOC100286138 or AC233893.1_FGP003 or LOC100286138 or LOC103640425 or LOC100286138 or LOC100501899 or LOC100286138 or LOC100191621 or LOC100286138 or LOC100283134 or LOC100286138 or LOC100280304 or LOC100286138 or LOC100279917 or LOC100286138 or LOC100382314 or LOC100286138 or LOC100382638 or LOC100286138 or LOC103630762 or LOC100286138 or LOC100192519 or LOC100286138 or LOC100274137 or LOC100286138 or LOC100285225 or LOC100286138 or LOC100501504 or LOC100286138 or LOC100191738 or LOC100286138 or LOC100272813 or LOC100286138 or LOC100283095 or LOC100286138 or LOC100280714 or LOC100286138 or LOC100193451 or LOC100286138 or LOC100283031 or LOC100286138 or LOC100191595 or LOC100286138 or LOC103633519 or LOC100286138 or LOC100281769 or LOC100286138 or LOC100286157 or LOC100286138 or LOC100284244 or LOC100286138 or LOC100281789 or LOC100383498 or LOC100285592 or LOC100383498 or AC233893.1_FGP003 or LOC100383498 or LOC103640425 or LOC100383498 or LOC100501899 or LOC100383498 or LOC100191621 or LOC100383498 or LOC100283134 or LOC100383498 or LOC100280304 or LOC100383498 or LOC100279917 or LOC100383498 or LOC100382314 or LOC100383498 or LOC100382638 or LOC100383498 or LOC103630762 or LOC100383498 or LOC100192519 or LOC100383498 or LOC100274137 or LOC100383498 or LOC100285225 or LOC100383498 or LOC100501504 or LOC100383498 or LOC100191738 or LOC100383498 or LOC100272813 or LOC100383498 or LOC100283095 or LOC100383498 or LOC100280714 or LOC100383498 or LOC100193451 or LOC100383498 or LOC100283031 or LOC100383498 or LOC100191595 or LOC100383498 or LOC103633519 or LOC100383498 or LOC100281769 or LOC100383498 or LOC100286157 or LOC100383498 or LOC100284244 or LOC100383498 or LOC100281789 or LOC100285592 or AC233893.1_FGP003 or LOC100285592 or LOC103640425 or LOC100285592 or LOC100501899 or LOC100285592 or LOC100191621 or LOC100285592 or LOC100283134 or LOC100285592 or LOC100280304 or LOC100285592 or LOC100279917 or LOC100285592 or LOC100382314 or LOC100285592 or LOC100382638 or LOC100285592 or LOC103630762 or LOC100285592 or LOC100192519 or LOC100285592 or LOC100274137 or LOC100285592 or LOC100285225 or LOC100285592 or LOC100501504 or LOC100285592 or LOC100191738 or LOC100285592 or LOC100272813 or LOC100285592 or LOC100283095 or LOC100285592 or LOC100280714 or LOC100285592 or LOC100193451 or LOC100285592 or LOC100283031 or LOC100285592 or LOC100191595 or LOC100285592 or LOC103633519 or LOC100285592 or LOC100281769 or LOC100285592 or LOC100286157 or LOC100285592 or LOC100284244 or LOC100285592 or LOC100281789 or AC233893.1_FGP003 or LOC103640425 or AC233893.1_FGP003 or LOC100501899 or AC233893.1_FGP003 or LOC100191621 or AC233893.1_FGP003 or LOC100283134 or AC233893.1_FGP003 or LOC100280304 or AC233893.1_FGP003 or LOC100279917 or AC233893.1_FGP003 or LOC100382314 or AC233893.1_FGP003 or LOC100382638 or AC233893.1_FGP003 or LOC103630762 or AC233893.1_FGP003 or LOC100192519 or AC233893.1_FGP003 or LOC100274137 or AC233893.1_FGP003 or LOC100285225 or AC233893.1_FGP003 or LOC100501504 or AC233893.1_FGP003 or LOC100191738 or AC233893.1_FGP003 or LOC100272813 or AC233893.1_FGP003 or LOC100283095 or AC233893.1_FGP003 or LOC100280714 or AC233893.1_FGP003 or LOC100193451 or AC233893.1_FGP003 or LOC100283031 or AC233893.1_FGP003 or LOC100191595 or AC233893.1_FGP003 or LOC103633519 or AC233893.1_FGP003 or LOC100281769 or AC233893.1_FGP003 or LOC100286157 or AC233893.1_FGP003 or LOC100284244 or AC233893.1_FGP003 or LOC100281789 or LOC103640425 or LOC100501899 or LOC103640425 or LOC100191621 or LOC103640425 or LOC100283134 or LOC103640425 or LOC100280304 or LOC103640425 or LOC100279917 or LOC103640425 or LOC100382314 or LOC103640425 or LOC100382638 or LOC103640425 or LOC103630762 or LOC103640425 or LOC100192519 or LOC103640425 or LOC100274137 or LOC103640425 or LOC100285225 or LOC103640425 or LOC100501504 or LOC103640425 or LOC100191738 or LOC103640425 or LOC100272813 or LOC103640425 or LOC100283095 or LOC103640425 or LOC100280714 or LOC103640425 or LOC100193451 or LOC103640425 or LOC100283031 or LOC103640425 or LOC100191595 or LOC103640425 or LOC103633519 or LOC103640425 or LOC100281769 or LOC103640425 or LOC100286157 or LOC103640425 or LOC100284244 or LOC103640425 or LOC100281789 or LOC100501899 or LOC100191621 or LOC100501899 or LOC100283134 or LOC100501899 or LOC100280304 or LOC100501899 or LOC100279917 or LOC100501899 or LOC100382314 or LOC100501899 or LOC100382638 or LOC100501899 or LOC103630762 or LOC100501899 or LOC100192519 or LOC100501899 or LOC100274137 or LOC100501899 or LOC100285225 or LOC100501899 or LOC100501504 or LOC100501899 or LOC100191738 or LOC100501899 or LOC100272813 or LOC100501899 or LOC100283095 or LOC100501899 or LOC100280714 or LOC100501899 or LOC100193451 or LOC100501899 or LOC100283031 or LOC100501899 or LOC100191595 or LOC100501899 or LOC103633519 or LOC100501899 or LOC100281769 or LOC100501899 or LOC100286157 or LOC100501899 or LOC100284244 or LOC100501899 or LOC100281789 or LOC100191621 or LOC100283134 or LOC100191621 or LOC100280304 or LOC100191621 or LOC100279917 or LOC100191621 or LOC100382314 or LOC100191621 or LOC100382638 or LOC100191621 or LOC103630762 or LOC100191621 or LOC100192519 or LOC100191621 or LOC100274137 or LOC100191621 or LOC100285225 or LOC100191621 or LOC100501504 or LOC100191621 or LOC100191738 or LOC100191621 or LOC100272813 or LOC100191621 or LOC100283095 or LOC100191621 or LOC100280714 or LOC100191621 or LOC100193451 or LOC100191621 or LOC100283031 or LOC100191621 or LOC100191595 or LOC100191621 or LOC103633519 or LOC100191621 or LOC100281769 or LOC100191621 or LOC100286157 or LOC100191621 or LOC100284244 or LOC100191621 or LOC100281789 or LOC100283134 or LOC100280304 or LOC100283134 or LOC100279917 or LOC100283134 or LOC100382314 or LOC100283134 or LOC100382638 or LOC100283134 or LOC103630762 or LOC100283134 or LOC100192519 or LOC100283134 or LOC100274137 or LOC100283134 or LOC100285225 or LOC100283134 or LOC100501504 or LOC100283134 or LOC100191738 or LOC100283134 or LOC100272813 or LOC100283134 or LOC100283095 or LOC100283134 or LOC100280714 or LOC100283134 or LOC100193451 or LOC100283134 or LOC100283031 or LOC100283134 or LOC100191595 or LOC100283134 or LOC103633519 or LOC100283134 or LOC100281769 or LOC100283134 or LOC100286157 or LOC100283134 or LOC100284244 or LOC100283134 or LOC100281789 or LOC100280304 or LOC100279917 or LOC100280304 or LOC100382314 or LOC100280304 or LOC100382638 or LOC100280304 or LOC103630762 or LOC100280304 or LOC100192519 or LOC100280304 or LOC100274137 or LOC100280304 or LOC100285225 or LOC100280304 or LOC100501504 or LOC100280304 or LOC100191738 or LOC100280304 or LOC100272813 or LOC100280304 or LOC100283095 or LOC100280304 or LOC100280714 or LOC100280304 or LOC100193451 or LOC100280304 or LOC100283031 or LOC100280304 or LOC100191595 or LOC100280304 or LOC103633519 or LOC100280304 or LOC100281769 or LOC100280304 or LOC100286157 or LOC100280304 or LOC100284244 or LOC100280304 or LOC100281789 or LOC100279917 or LOC100382314 or LOC100279917 or LOC100382638 or LOC100279917 or LOC103630762 or LOC100279917 or LOC100192519 or LOC100279917 or LOC100274137 or LOC100279917 or LOC100285225 or LOC100279917 or LOC100501504 or LOC100279917 or LOC100191738 or LOC100279917 or LOC100272813 or LOC100279917 or LOC100283095 or LOC100279917 or LOC100280714 or LOC100279917 or LOC100193451 or LOC100279917 or LOC100283031 or LOC100279917 or LOC100191595 or LOC100279917 or LOC103633519 or LOC100279917 or LOC100281769 or LOC100279917 or LOC100286157 or LOC100279917 or LOC100284244 or LOC100279917 or LOC100281789 or LOC100382314 or LOC100382638 or LOC100382314 or LOC103630762 or LOC100382314 or LOC100192519 or LOC100382314 or LOC100274137 or LOC100382314 or LOC100285225 or LOC100382314 or LOC100501504 or LOC100382314 or LOC100191738 or LOC100382314 or LOC100272813 or LOC100382314 or LOC100283095 or LOC100382314 or LOC100280714 or LOC100382314 or LOC100193451 or LOC100382314 or LOC100283031 or LOC100382314 or LOC100191595 or LOC100382314 or LOC103633519 or LOC100382314 or LOC100281769 or LOC100382314 or LOC100286157 or LOC100382314 or LOC100284244 or LOC100382314 or LOC100281789 or LOC100382638 or LOC103630762 or LOC100382638 or LOC100192519 or LOC100382638 or LOC100274137 or LOC100382638 or LOC100285225 or LOC100382638 or LOC100501504 or LOC100382638 or LOC100191738 or LOC100382638 or LOC100272813 or LOC100382638 or LOC100283095 or LOC100382638 or LOC100280714 or LOC100382638 or LOC100193451 or LOC100382638 or LOC100283031 or LOC100382638 or LOC100191595 or LOC100382638 or LOC103633519 or LOC100382638 or LOC100281769 or LOC100382638 or LOC100286157 or LOC100382638 or LOC100284244 or LOC100382638 or LOC100281789 or LOC103630762 or LOC100192519 or LOC103630762 or LOC100274137 or LOC103630762 or LOC100285225 or LOC103630762 or LOC100501504 or LOC103630762 or LOC100191738 or LOC103630762 or LOC100272813 or LOC103630762 or LOC100283095 or LOC103630762 or LOC100280714 or LOC103630762 or LOC100193451 or LOC103630762 or LOC100283031 or LOC103630762 or LOC100191595 or LOC103630762 or LOC103633519 or LOC103630762 or LOC100281769 or LOC103630762 or LOC100286157 or LOC103630762 or LOC100284244 or LOC103630762 or LOC100281789 or LOC100192519 or LOC100274137 or LOC100192519 or LOC100285225 or LOC100192519 or LOC100501504 or LOC100192519 or LOC100191738 or LOC100192519 or LOC100272813 or LOC100192519 or LOC100283095 or LOC100192519 or LOC100280714 or LOC100192519 or LOC100193451 or LOC100192519 or LOC100283031 or LOC100192519 or LOC100191595 or LOC100192519 or LOC103633519 or LOC100192519 or LOC100281769 or LOC100192519 or LOC100286157 or LOC100192519 or LOC100284244 or LOC100192519 or LOC100281789 or LOC100274137 or LOC100285225 or LOC100274137 or LOC100501504 or LOC100274137 or LOC100191738 or LOC100274137 or LOC100272813 or LOC100274137 or LOC100283095 or LOC100274137 or LOC100280714 or LOC100274137 or LOC100193451 or LOC100274137 or LOC100283031 or LOC100274137 or LOC100191595 or LOC100274137 or LOC103633519 or LOC100274137 or LOC100281769 or LOC100274137 or LOC100286157 or LOC100274137 or LOC100284244 or LOC100274137 or LOC100281789 or LOC100285225 or LOC100501504 or LOC100285225 or LOC100191738 or LOC100285225 or LOC100272813 or LOC100285225 or LOC100283095 or LOC100285225 or LOC100280714 or LOC100285225 or LOC100193451 or LOC100285225 or LOC100283031 or LOC100285225 or LOC100191595 or LOC100285225 or LOC103633519 or LOC100285225 or LOC100281769 or LOC100285225 or LOC100286157 or LOC100285225 or LOC100284244 or LOC100285225 or LOC100281789 or LOC100501504 or LOC100191738 or LOC100501504 or LOC100272813 or LOC100501504 or LOC100283095 or LOC100501504 or LOC100280714 or LOC100501504 or LOC100193451 or LOC100501504 or LOC100283031 or LOC100501504 or LOC100191595 or LOC100501504 or LOC103633519 or LOC100501504 or LOC100281769 or LOC100501504 or LOC100286157 or LOC100501504 or LOC100284244 or LOC100501504 or LOC100281789 or LOC100191738 or LOC100272813 or LOC100191738 or LOC100283095 or LOC100191738 or LOC100280714 or LOC100191738 or LOC100193451 or LOC100191738 or LOC100283031 or LOC100191738 or LOC100191595 or LOC100191738 or LOC103633519 or LOC100191738 or LOC100281769 or LOC100191738 or LOC100286157 or LOC100191738 or LOC100284244 or LOC100191738 or LOC100281789 or LOC100272813 or LOC100283095 or LOC100272813 or LOC100280714 or LOC100272813 or LOC100193451 or LOC100272813 or LOC100283031 or LOC100272813 or LOC100191595 or LOC100272813 or LOC103633519 or LOC100272813 or LOC100281769 or LOC100272813 or LOC100286157 or LOC100272813 or LOC100284244 or LOC100272813 or LOC100281789 or LOC100283095 or LOC100280714 or LOC100283095 or LOC100193451 or LOC100283095 or LOC100283031 or LOC100283095 or LOC100191595 or LOC100283095 or LOC103633519 or LOC100283095 or LOC100281769 or LOC100283095 or LOC100286157 or LOC100283095 or LOC100284244 or LOC100283095 or LOC100281789 or LOC100280714 or LOC100193451 or LOC100280714 or LOC100283031 or LOC100280714 or LOC100191595 or LOC100280714 or LOC103633519 or LOC100280714 or LOC100281769 or LOC100280714 or LOC100286157 or LOC100280714 or LOC100284244 or LOC100280714 or LOC100281789 or LOC100193451 or LOC100283031 or LOC100193451 or LOC100191595 or LOC100193451 or LOC103633519 or LOC100193451 or LOC100281769 or LOC100193451 or LOC100286157 or LOC100193451 or LOC100284244 or LOC100193451 or LOC100281789 or LOC100283031 or LOC100191595 or LOC100283031 or LOC103633519 or LOC100283031 or LOC100281769 or LOC100283031 or LOC100286157 or LOC100283031 or LOC100284244 or LOC100283031 or LOC100281789 or LOC100191595 or LOC103633519 or LOC100191595 or LOC100281769 or LOC100191595 or LOC100286157 or LOC100191595 or LOC100284244 or LOC100191595 or LOC100281789 or LOC103633519 or LOC100281769 or LOC103633519 or LOC100286157 or LOC103633519 or LOC100284244 or LOC103633519 or LOC100281789 or LOC100281769 or LOC100286157 or LOC100281769 or LOC100284244 or LOC100281769 or LOC100281789 or LOC100286157 or LOC100284244 or LOC100286157 or LOC100281789 or LOC100284244 or LOC100281789 | -
MR00078[p] | H2O + Acp → Apo-Acp + Pantetheine 4'-Phosphate |  Bundle sheath plastid | - | - | -
MR00175[p] | Apo-Acp + CoA → 3-5-ADP + Acp |  Bundle sheath plastid | - | GRMZM2G418119 or LOC103655790 or GRMZM2G418119 or LOC100192899 or LOC103655790 or LOC100192899 | -
R00188[p]: Adenosine 3',5'-bisphosphate 3'-phosphohydrolase | H2O + 3-5-ADP ⇌ Orthophosphate + AMP |  Bundle sheath plastid | - | LOC100276170 or LOC542492 or LOC100276170 or LOC100285812 or LOC542492 or LOC100285812 | -
MR00107[p] | Acp + ATP + Fatty Acid ⇌ Acyl-[Acyl-Carrier Protein] + Diphosphate + AMP |  Bundle sheath plastid | - | LOC100282439 or LOC103644323 | -